Gut microbiome atlas model msp_0831: Xylene degradation
Organism: Faecalicoccus pleomorphus (metagenomic species pangenome msp_0831)
4 reactions.
The model file names no subsystems; reactions are grouped by the subsystem or pathway that their identifiers have in BiGG, VMH, KEGG or MetaCyc, so a group may be only a fragment of its pathway.

reaction | equation | compartment | EC | gene rule | PMID
cis-1,2-Dihydroxy-4-methylcyclohexa-3,5-diene-1-carboxylate:NAD+ | NAD + 4-Methylcyclohexa-3,5-diene-1,2-cis-diol-1-carboxylic acid -> NADH + CO2 + 4-Methylcatechol | cytosol | 1.3.1.67 | - | -
cis-1,2-Dihydroxy-4-methylcyclohexa-3,5-diene-1-carboxylate:NADP+ | NADP + 4-Methylcyclohexa-3,5-diene-1,2-cis-diol-1-carboxylic acid -> NADPH + CO2 + 4-Methylcatechol | cytosol | 1.3.1.67 | - | -
1,6-dihydroxy-5-methylcyclohexa-2,4-dienecarboxylate:NAD+ | NAD + 1,2-Dihydroxy-3-methylcyclohexa-3,5-dienecarboxylate -> NADH + CO2 + 3-Methylcatechol | cytosol | 1.3.1.- | - | -
1,2-Dihydroxy-6-methylcyclohexa-3,5-dienecarboxylate:NAD+ | NAD + 1,2-Dihydroxy-6-methylcyclohexa-3,5-dienecarboxylate -> NADH + CO2 + 3-Methylcatechol | cytosol | 1.3.1.68 | - | -